Valine, leucine and isoleucine degradation in [Bacillus thuringiensis] serovar konkukian str. 97-27
Subsystem of KBase model GCF_000008505.1, a genome-scale metabolic model of [Bacillus thuringiensis] serovar konkukian str. 97-27. It holds 22 reactions and 17 genes.
The model file names no subsystems; reactions are grouped by the subsystem or pathway that their identifiers have in BiGG, VMH, KEGG or MetaCyc, so a group may be only a fragment of its pathway.

1. (2S,3S)-3-hydroxy-2-methylbutanoyl-CoA:NAD+ oxidoreductase, EC 1.1.1.178, 1.1.1.35
   NAD + 2-methyl-3-hydroxy-butyryl-CoA <-> NADH + H+ + 2-Methylacetoacetyl-CoA  (cytosol)
   Genes: BT9727_4719

2. acetyl-CoA:propanoyl-CoA 2-C-acetyltransferase, EC 2.3.1.16, 2.3.1.9
   Acetyl-CoA + Propionyl-CoA <-> CoA + 2-Methylacetoacetyl-CoA  (cytosol)
   Genes: BT9727_5028 or (BT9727_4718 and BT9727_3379 and BT9727_3765)

3. 2-methylpropanoyl-CoA:enzyme N6-(dihydrolipoyl)lysine S-(2-methylpropanoyl)transferase, EC 2.3.1.168
   Dihydrolipoamide + Isobutyryl-CoA <-> CoA + S-(2-Methylpropionyl)-dihydrolipoamide  (cytosol)
   Genes: BT9727_3903

4. rxn07431, EC 1.2.4.4
   Lipoamide + 2-Methyl-1-hydroxypropyl-TPP <-> TPP + S-(2-Methylpropionyl)-dihydrolipoamide  (cytosol)
   Genes: BT9727_3904 and BT9727_3905

5. rxn07434, EC 1.2.4.4
   TPP + H+ + 3MOP -> CO2 + 2-Methyl-1-hydroxybutyl-TPP  (cytosol)
   Genes: BT9727_3904 and BT9727_3905

6. rxn07435, EC 1.2.4.4
   Lipoamide + 2-Methyl-1-hydroxybutyl-TPP <-> TPP + S-(2-Methylbutanoyl)-dihydrolipoamide-E  (cytosol)
   Genes: BT9727_3904 and BT9727_3905

7. rxn07433, EC 1.2.4.4
   Lipoamide + 3-Methyl-1-hydroxybutyl-TPP <-> TPP + S-(3-Methylbutanoyl)-dihydrolipoamide-E  (cytosol)
   Genes: BT9727_3904 and BT9727_3905

8. rxn07430, EC 1.2.4.4
   TPP + H+ + 3-Methyl-2-oxobutanoate -> CO2 + 2-Methyl-1-hydroxypropyl-TPP  (cytosol)
   Genes: BT9727_3904 and BT9727_3905

9. rxn07432, EC 1.2.4.4
   TPP + H+ + 4MOP <-> CO2 + 3-Methyl-1-hydroxybutyl-TPP  (cytosol)
   Genes: BT9727_3904 and BT9727_3905

10. 3-methylbutanoyl-CoA:enzyme N6-(dihydrolipoyl)lysine S-(3-methylbutanoyl)transferase, EC 2.3.1.168
   Dihydrolipoamide + Isovaleryl-CoA <-> CoA + S-(3-Methylbutanoyl)-dihydrolipoamide-E  (cytosol)
   Genes: BT9727_3903

11. (S)-2-methylbutanoyl-CoA:enzyme N6-(dihydrolipoyl)lysine S-(2-methylbutanoyl)transferase, EC 2.3.1.168
   Dihydrolipoamide + 2-Methylbutyryl-CoA <-> CoA + S-(2-Methylbutanoyl)-dihydrolipoamide-E  (cytosol)
   Genes: BT9727_3903

12. (S)-3-Hydroxy-3-methylglutaryl-CoA hydro-lyase (trans-3-methylglutaconyl-CoA-forming), EC 4.2.1.18
   HMG-CoA <-> H2O + 3-Methylglutaconyl-CoA  (cytosol)
   Genes: BT9727_2331

13. 3-Methylcrotonoyl-CoA:carbon-dioxide ligase (ADP-forming), EC 6.4.1.4
   ATP + H2CO3 + Dimethylacryloyl-CoA <-> ADP + Phosphate + H+ + 3-Methylglutaconyl-CoA  (cytosol)
   Genes: BT9727_2332 and BT9727_2328

14. L-Isoleucine:2-oxoglutarate aminotransferase, EC 2.6.1.42
   2-Oxoglutarate + L-Isoleucine <-> L-Glutamate + 3MOP  (cytosol)
   Genes: BT9727_1690 and BT9727_1280

15. L-Valine:2-oxoglutarate aminotransferase, EC 2.6.1.42, 2.6.1.6
   2-Oxoglutarate + L-Valine <-> L-Glutamate + 3-Methyl-2-oxobutanoate  (cytosol)
   Genes: BT9727_1690 and BT9727_1280

16. L-Leucine:2-oxoglutarate aminotransferase, EC 2.6.1.42, 2.6.1.6, 2.6.1.67
   2-Oxoglutarate + L-Leucine <-> L-Glutamate + 4MOP  (cytosol)
   Genes: BT9727_1690 and BT9727_1280

17. L-leucine:NAD+ oxidoreductase(deaminating), EC 1.4.1.9
   H2O + NAD + L-Leucine <-> NADH + NH3 + H+ + 4MOP  (cytosol)
   Genes: BT9727_3908

18. L-Valine:NAD+ oxidoreductase(deaminating), EC 1.4.1.-, 1.4.1.23, 1.4.1.9
   H2O + NAD + L-Valine <-> NADH + NH3 + H+ + 3-Methyl-2-oxobutanoate  (cytosol)
   Genes: BT9727_3908

19. (S)-3-Hydroxyisobutyryl-CoA hydro-lyase, EC 4.2.1.17
   H2O + Methacrylyl-CoA <-> (S)-3-Hydroxyisobutyryl-CoA  (cytosol)
   Genes: BT9727_4259

20. (S)-3-Hydroxyisobutyryl-CoA hydrolase, EC 3.1.2.4
   H2O + (S)-3-Hydroxyisobutyryl-CoA -> CoA + H+ + 3-Hydroxyisobutyrate  (cytosol)
   Genes: BT9727_2132

21. (2S,3S)-3-Hydroxy-2-methylbutanoyl-CoA hydro-liase, EC 4.2.1.17
   2-methyl-3-hydroxy-butyryl-CoA <-> H2O + Tiglyl-CoA  (cytosol)
   Genes: BT9727_4259 or BT9727_4719

22. 3-Methylbutanoyl-CoA:(acceptor) 2,3-oxidoreductase, EC 1.3.8.4, 1.3.99.10, 1.3.99.3
   FADH2 + Dimethylacryloyl-CoA -> FAD + H+ + Isovaleryl-CoA  (cytosol)
   Genes: BT9727_2327